One subsystem of KBase model GCF_000287355.1, a genome-scale metabolic model of secondary endosymbiont of Heteropsylla cubana: 13 reactions and 10 genes.
The model file names no subsystems; reactions are grouped by the subsystem or pathway that their identifiers have in BiGG, VMH, KEGG or MetaCyc, so a group may be only a fragment of its pathway.

1. ATP:pyruvate 2-O-phosphotransferase, EC 2.7.1.40
   ATP + Pyruvate <=> ADP + Phosphoenolpyruvate + H+  (cytosol)
   Genes: A35E_RS01230

2. 2-phospho-D-glycerate hydro-lyase (phosphoenolpyruvate-forming), EC 4.2.1.11
   2-Phospho-D-glycerate <=> H2O + Phosphoenolpyruvate  (cytosol)
   Genes: A35E_RS01945

3. D-Glyceraldehyde-3-phosphate:NAD+ oxidoreductase(phosphorylating), EC 1.2.1.12, 1.2.1.59
   NAD + Phosphate + Glyceraldehyde3-phosphate <=> NADH + H+ + 1,3-Bisphospho-D-glycerate  (cytosol)
   Genes: A35E_RS02950

4. ATP:3-phospho-D-glycerate 1-phosphotransferase, EC 2.7.2.3
   ATP + 3-Phosphoglycerate <=> ADP + 1,3-Bisphospho-D-glycerate  (cytosol)
   Genes: A35E_RS01275

5. D-glyceraldehyde-3-phosphate aldose-ketose-isomerase, EC 5.3.1.1
   Glyceraldehyde3-phosphate <=> Glycerone-phosphate  (cytosol)
   Genes: A35E_RS00455

6. acetyl-CoA:enzyme N6-(dihydrolipoyl)lysine S-acetyltransferase, EC 2.3.1.12
   Acetyl-CoA + Dihydrolipoamide <=> CoA + S-Acetyldihydrolipoamide  (cytosol)
   Genes: A35E_RS01185

7. 2-(alpha-Hydroxyethyl)thiamine diphosphate:lipoamide, EC 1.2.4.1
   Lipoamide + 2-Hydroxyethyl-ThPP <=> TPP + S-Acetyldihydrolipoamide  (cytosol)
   Genes: A35E_RS01190

8. pyruvate:thiamin diphosphate acetaldehydetransferase (decarboxylating), EC 1.2.4.1, 2.2.1.6, 4.1.1.1
   Pyruvate + TPP + H+ => CO2 + 2-Hydroxyethyl-ThPP  (cytosol)
   Genes: A35E_RS01190

9. 2-Phospho-D-glycerate 2,3-phosphomutase, EC 5.4.2.1, 5.4.2.11, 5.4.2.12
   2-Phospho-D-glycerate <=> 3-Phosphoglycerate  (cytosol)
   Genes: A35E_RS01515

10. alpha-D-Glucose 1-phosphate 1,6-phosphomutase, EC 5.4.2.2, 5.4.2.5
   Glucose-1-phosphate <=> D-glucose-6-phosphate  (cytosol)
   Genes: A35E_RS02120

11. alpha-D-Glucose 6-phosphate ketol-isomerase, EC 5.1.3.15, 5.3.1.9
   D-glucose-6-phosphate <=> beta-D-Glucose 6-phosphate  (cytosol)
   Genes: A35E_RS00855

12. beta-D-Glucose 6-phosphate ketol-isomerase, EC 5.3.1.9
   beta-D-Glucose 6-phosphate <=> D-fructose-6-phosphate  (cytosol)
   Genes: A35E_RS00855

13. Acetaldehyde:NADP+ oxidoreductase, EC 1.2.1.3, 1.2.1.4, 1.2.1.5
   NADPH + Acetate + 2 H+ => H2O + NADP + Acetaldehyde  (cytosol)

Genes: A35E_RS01190, A35E_RS01230, A35E_RS02950, A35E_RS00855, A35E_RS00455, A35E_RS01185, A35E_RS01275, A35E_RS01515, A35E_RS01945, A35E_RS02120

Subsystem: Glycolysis / Gluconeogenesis